Transport in an organism or community that the file does not name (part 3 of 14)
Subsystem of metannogen (qiqiguana/candor), a genome-scale metabolic model of an organism or community that the file does not name. It holds 2235 reactions.
The model file names no subsystems; reactions are grouped by the subsystem or pathway that their identifiers have in BiGG, VMH, KEGG or MetaCyc, so a group may be only a fragment of its pathway.

- L_Threonine [outside the cell] + L_Alanine [cytosol] + Sodium [outside the cell] <=> L_Threonine [cytosol] + L_Alanine [outside the cell] + Sodium [cytosol]. L_Threonine@ext + L_Alanine@cyto + Sodium@ext <=> L_Threonine@cyto + L_Alanine@ext + Sodium@cyto, no gene assigned.
- L_Homoserine [outside the cell] + L_Alanine [cytosol] <=> L_Homoserine [cytosol] + L_Alanine [outside the cell]. L_Homoserine@ext + L_Alanine@cyto <=> L_Homoserine@cyto + L_Alanine@ext, no gene assigned.
- L_Alanine [outside the cell] + L_Homoserine [cytosol] <=> L_Alanine [cytosol] + L_Homoserine [outside the cell]. L_Alanine@ext + L_Homoserine@cyto <=> L_Alanine@cyto + L_Homoserine@ext, no gene assigned.
- L_Homoserine [outside the cell] + L_Alanine [cytosol] <=> L_Homoserine [cytosol] + L_Alanine [outside the cell]. L_Homoserine@ext + L_Alanine@cyto <=> L_Homoserine@cyto + L_Alanine@ext, no gene assigned.
- L_Alanine [outside the cell] + L_Homoserine [cytosol] + Sodium [outside the cell] <=> L_Alanine [cytosol] + L_Homoserine [outside the cell] + Sodium [cytosol]. L_Alanine@ext + L_Homoserine@cyto + Sodium@ext <=> L_Alanine@cyto + L_Homoserine@ext + Sodium@cyto, no gene assigned.
- L_Homoserine [outside the cell] + L_Alanine [cytosol] + Sodium [outside the cell] <=> L_Homoserine [cytosol] + L_Alanine [outside the cell] + Sodium [cytosol]. L_Homoserine@ext + L_Alanine@cyto + Sodium@ext <=> L_Homoserine@cyto + L_Alanine@ext + Sodium@cyto, no gene assigned.
- L_Citrulline [outside the cell] + L_Alanine [cytosol] <=> L_Citrulline [cytosol] + L_Alanine [outside the cell]. L_Citrulline@ext + L_Alanine@cyto <=> L_Citrulline@cyto + L_Alanine@ext, no gene assigned.
- L_Alanine [outside the cell] + Sodium [outside the cell] + L_Citrulline [cytosol] <=> L_Alanine [cytosol] + Sodium [cytosol] + L_Citrulline [outside the cell]. L_Alanine@ext + Sodium@ext + L_Citrulline@cyto <=> L_Alanine@cyto + Sodium@cyto + L_Citrulline@ext, no gene assigned.
- L_Alanine [outside the cell] + L_Isoleucine [cytosol] <=> L_Alanine [cytosol] + L_Isoleucine [outside the cell]. L_Alanine@ext + L_Isoleucine@cyto <=> L_Alanine@cyto + L_Isoleucine@ext, no gene assigned.
- L_Isoleucine [outside the cell] + L_Alanine [cytosol] <=> L_Isoleucine [cytosol] + L_Alanine [outside the cell]. L_Isoleucine@ext + L_Alanine@cyto <=> L_Isoleucine@cyto + L_Alanine@ext, no gene assigned.
- L_Alanine [outside the cell] + L_Isoleucine [cytosol] <=> L_Alanine [cytosol] + L_Isoleucine [outside the cell]. L_Alanine@ext + L_Isoleucine@cyto <=> L_Alanine@cyto + L_Isoleucine@ext, no gene assigned.
- L_Alanine [outside the cell] + L_Isoleucine [cytosol] + Sodium [outside the cell] <=> L_Alanine [cytosol] + L_Isoleucine [outside the cell] + Sodium [cytosol]. L_Alanine@ext + L_Isoleucine@cyto + Sodium@ext <=> L_Alanine@cyto + L_Isoleucine@ext + Sodium@cyto, no gene assigned.
- L_Isoleucine [outside the cell] + L_Alanine [cytosol] + Sodium [outside the cell] <=> L_Isoleucine [cytosol] + L_Alanine [outside the cell] + Sodium [cytosol]. L_Isoleucine@ext + L_Alanine@cyto + Sodium@ext <=> L_Isoleucine@cyto + L_Alanine@ext + Sodium@cyto, no gene assigned.
- L_Lysine [outside the cell] + L_Isoleucine [cytosol] <=> L_Lysine [cytosol] + L_Isoleucine [outside the cell]. L_Lysine@ext + L_Isoleucine@cyto <=> L_Lysine@cyto + L_Isoleucine@ext, no gene assigned.
- L_Lysine [outside the cell] <=> L_Lysine [cytosol]. L_Lysine@ext <=> L_Lysine@cyto, no gene assigned.
- L_Lysine [cytosol] <=> L_Lysine [outside the cell]. L_Lysine@A <=> L_Lysine@B, no gene assigned.
- L_Lysine [outside the cell] <=> L_Lysine [cytosol]. L_Lysine@ext <=> L_Lysine@cyto, no gene assigned.
- L_Lysine [lysosome] <=> L_Lysine [cytosol]. L_Lysine@A <=> L_Lysine@B, no gene assigned.
- L_Lysine [cytosol] <=> L_Lysine [microsome]. L_Lysine@A <=> L_Lysine@B, no gene assigned.
- L_Lysine [cytosol] <=> L_Lysine [mitochondrium]. L_Lysine@A <=> L_Lysine@B, no gene assigned.
- L_Lysine [cytosol] + H+_PG [mitochondrium] <=> L_Lysine [mitochondrium] + H+_PG [cytosol]. L_Lysine@cyto + H+_PG_@mitoMx <=> L_Lysine@mitoMx + H+_PG_@cyto, no gene assigned.
- L_Arginine [cytosol] + L_Lysine [mitochondrium] + H+_PG [mitochondrium] <=> L_Arginine [mitochondrium] + L_Lysine [cytosol] + H+_PG [cytosol]. L_Arginine@cyto + L_Lysine@mitoMx + H+_PG_@mitoMx <=> L_Arginine@mitoMx + L_Lysine@cyto + H+_PG_@cyto, no gene assigned.
- L_Arginine [outside the cell] + L_Lysine [cytosol] <=> L_Arginine [cytosol] + L_Lysine [outside the cell]. L_Arginine@ext + L_Lysine@cyto <=> L_Arginine@cyto + L_Lysine@ext, no gene assigned.
- L_Lysine [outside the cell] + L_Arginine [cytosol] <=> L_Lysine [cytosol] + L_Arginine [outside the cell]. L_Lysine@ext + L_Arginine@cyto <=> L_Lysine@cyto + L_Arginine@ext, no gene assigned.
- L_Arginine [outside the cell] + L_Lysine [cytosol] <=> L_Arginine [cytosol] + L_Lysine [outside the cell]. L_Arginine@ext + L_Lysine@cyto <=> L_Arginine@cyto + L_Lysine@ext, no gene assigned.
- L_Lysine [outside the cell] + L_Glutamine [cytosol] <=> L_Lysine [cytosol] + L_Glutamine [outside the cell]. L_Lysine@ext + L_Glutamine@cyto <=> L_Lysine@cyto + L_Glutamine@ext, no gene assigned.
- L_Lysine [cytosol] + L_Arginine [mitochondrium] + H+_PG [mitochondrium] <=> L_Lysine [mitochondrium] + L_Arginine [cytosol] + H+_PG [cytosol]. L_Lysine@cyto + L_Arginine@mitoMx + H+_PG_@mitoMx <=> L_Lysine@mitoMx + L_Arginine@cyto + H+_PG_@cyto, no gene assigned.
- L_Ornithine [cytosol] + L_Lysine [mitochondrium] + H+_PG [mitochondrium] <=> L_Ornithine [mitochondrium] + L_Lysine [cytosol] + H+_PG [cytosol]. L_Ornithine@cyto + L_Lysine@mitoMx + H+_PG_@mitoMx <=> L_Ornithine@mitoMx + L_Lysine@cyto + H+_PG_@cyto, no gene assigned.
- L_Glutamine [outside the cell] + Sodium [outside the cell] + L_Lysine [cytosol] <=> L_Glutamine [cytosol] + Sodium [cytosol] + L_Lysine [outside the cell]. L_Glutamine@ext + Sodium@ext + L_Lysine@cyto <=> L_Glutamine@cyto + Sodium@cyto + L_Lysine@ext, no gene assigned.
- L_Lysine [outside the cell] + L_Serine [cytosol] <=> L_Lysine [cytosol] + L_Serine [outside the cell]. L_Lysine@ext + L_Serine@cyto <=> L_Lysine@cyto + L_Serine@ext, no gene assigned.
- L_Serine [outside the cell] + Sodium [outside the cell] + L_Lysine [cytosol] <=> L_Serine [cytosol] + Sodium [cytosol] + L_Lysine [outside the cell]. L_Serine@ext + Sodium@ext + L_Lysine@cyto <=> L_Serine@cyto + Sodium@cyto + L_Lysine@ext, no gene assigned.
- L_Lysine [outside the cell] + L_Methionine [cytosol] <=> L_Lysine [cytosol] + L_Methionine [outside the cell]. L_Lysine@ext + L_Methionine@cyto <=> L_Lysine@cyto + L_Methionine@ext, no gene assigned.
- L_Methionine [outside the cell] + Sodium [outside the cell] + L_Lysine [cytosol] <=> L_Methionine [cytosol] + Sodium [cytosol] + L_Lysine [outside the cell]. L_Methionine@ext + Sodium@ext + L_Lysine@cyto <=> L_Methionine@cyto + Sodium@cyto + L_Lysine@ext, no gene assigned.
- L_Lysine [outside the cell] + L_Ornithine [cytosol] <=> L_Lysine [cytosol] + L_Ornithine [outside the cell]. L_Lysine@ext + L_Ornithine@cyto <=> L_Lysine@cyto + L_Ornithine@ext, no gene assigned.
- L_Ornithine [outside the cell] + L_Lysine [cytosol] <=> L_Ornithine [cytosol] + L_Lysine [outside the cell]. L_Ornithine@ext + L_Lysine@cyto <=> L_Ornithine@cyto + L_Lysine@ext, no gene assigned.
- L_Lysine [outside the cell] + L_Ornithine [cytosol] <=> L_Lysine [cytosol] + L_Ornithine [outside the cell]. L_Lysine@ext + L_Ornithine@cyto <=> L_Lysine@cyto + L_Ornithine@ext, no gene assigned.
- L_Ornithine [outside the cell] + L_Lysine [cytosol] <=> L_Ornithine [cytosol] + L_Lysine [outside the cell]. L_Ornithine@ext + L_Lysine@cyto <=> L_Ornithine@cyto + L_Lysine@ext, no gene assigned.
- L_Lysine [outside the cell] + L_Tryptophan [cytosol] <=> L_Lysine [cytosol] + L_Tryptophan [outside the cell]. L_Lysine@ext + L_Tryptophan@cyto <=> L_Lysine@cyto + L_Tryptophan@ext, no gene assigned.
- L_Lysine [cytosol] + L_Ornithine [mitochondrium] + H+_PG [mitochondrium] <=> L_Lysine [mitochondrium] + L_Ornithine [cytosol] + H+_PG [cytosol]. L_Lysine@cyto + L_Ornithine@mitoMx + H+_PG_@mitoMx <=> L_Lysine@mitoMx + L_Ornithine@cyto + H+_PG_@cyto, no gene assigned.
- L_Histidine [cytosol] + L_Lysine [mitochondrium] + H+_PG [mitochondrium] <=> L_Histidine [mitochondrium] + L_Lysine [cytosol] + H+_PG [cytosol]. L_Histidine@cyto + L_Lysine@mitoMx + H+_PG_@mitoMx <=> L_Histidine@mitoMx + L_Lysine@cyto + H+_PG_@cyto, no gene assigned.
- L_Tryptophan [outside the cell] + Sodium [outside the cell] + L_Lysine [cytosol] <=> L_Tryptophan [cytosol] + Sodium [cytosol] + L_Lysine [outside the cell]. L_Tryptophan@ext + Sodium@ext + L_Lysine@cyto <=> L_Tryptophan@cyto + Sodium@cyto + L_Lysine@ext, no gene assigned.
- L_Lysine [outside the cell] + L_Phenylalanine [cytosol] <=> L_Lysine [cytosol] + L_Phenylalanine [outside the cell]. L_Lysine@ext + L_Phenylalanine@cyto <=> L_Lysine@cyto + L_Phenylalanine@ext, no gene assigned.
- L_Phenylalanine [outside the cell] + Sodium [outside the cell] + L_Lysine [cytosol] <=> L_Phenylalanine [cytosol] + Sodium [cytosol] + L_Lysine [outside the cell]. L_Phenylalanine@ext + Sodium@ext + L_Lysine@cyto <=> L_Phenylalanine@cyto + Sodium@cyto + L_Lysine@ext, no gene assigned.
- L_Lysine [outside the cell] + L_Tyrosine [cytosol] <=> L_Lysine [cytosol] + L_Tyrosine [outside the cell]. L_Lysine@ext + L_Tyrosine@cyto <=> L_Lysine@cyto + L_Tyrosine@ext, no gene assigned.
- L_Lysine [cytosol] + L_Histidine [mitochondrium] + H+_PG [mitochondrium] <=> L_Lysine [mitochondrium] + L_Histidine [cytosol] + H+_PG [cytosol]. L_Lysine@cyto + L_Histidine@mitoMx + H+_PG_@mitoMx <=> L_Lysine@mitoMx + L_Histidine@cyto + H+_PG_@cyto, no gene assigned.
- L_Citrulline [cytosol] + L_Lysine [mitochondrium] + H+_PG [mitochondrium] <=> L_Citrulline [mitochondrium] + L_Lysine [cytosol] + H+_PG [cytosol]. L_Citrulline@cyto + L_Lysine@mitoMx + H+_PG_@mitoMx <=> L_Citrulline@mitoMx + L_Lysine@cyto + H+_PG_@cyto, no gene assigned.
- L_Lysine [cytosol] + L_Citrulline [mitochondrium] + H+_PG [mitochondrium] <=> L_Lysine [mitochondrium] + L_Citrulline [cytosol] + H+_PG [cytosol]. L_Lysine@cyto + L_Citrulline@mitoMx + H+_PG_@mitoMx <=> L_Lysine@mitoMx + L_Citrulline@cyto + H+_PG_@cyto, no gene assigned.
- Orthophosphate [cytosol] + H+_PG [cytosol] => Orthophosphate [mitochondrium] + H+_PG [mitochondrium]. Orthophosphate@B + H+_PG_@B __> Orthophosphate@A + H+_PG_@A, no gene assigned.
- L_Arginine [cytosol] + L_Arginine [mitochondrium] + H+_PG [mitochondrium] <=> L_Arginine [mitochondrium] + L_Arginine [cytosol] + H+_PG [cytosol]. L_Arginine@cyto + L_Arginine@mitoMx + H+_PG_@mitoMx <=> L_Arginine@mitoMx + L_Arginine@cyto + H+_PG_@cyto, no gene assigned.
- L_Arginine [outside the cell] <=> L_Arginine [cytosol]. L_Arginine@ext <=> L_Arginine@cyto, no gene assigned.
- L_Arginine [lysosome] <=> L_Arginine [cytosol]. L_Arginine@A <=> L_Arginine@B, no gene assigned.
- L_Arginine [cytosol] <=> L_Arginine [microsome]. L_Arginine@A <=> L_Arginine@B, no gene assigned.
- L_Arginine [cytosol] + H+_PG [cytosol] => L_Arginine [mitochondrium] + H+_PG [mitochondrium]. L_Arginine@A + H+_PG_@A __> L_Arginine@B + H+_PG_@B, no gene assigned.
- L_Arginine [cytosol] + H+_PG [mitochondrium] <=> L_Arginine [mitochondrium] + H+_PG [cytosol]. L_Arginine@cyto + H+_PG_@mitoMx <=> L_Arginine@mitoMx + H+_PG_@cyto, no gene assigned.
- L_Ornithine [cytosol] + L_Arginine [mitochondrium] + H+_PG [mitochondrium] <=> L_Ornithine [mitochondrium] + L_Arginine [cytosol] + H+_PG [cytosol]. L_Ornithine@cyto + L_Arginine@mitoMx + H+_PG_@mitoMx <=> L_Ornithine@mitoMx + L_Arginine@cyto + H+_PG_@cyto, no gene assigned.
- L_Arginine [outside the cell] + L_Glutamine [cytosol] <=> L_Arginine [cytosol] + L_Glutamine [outside the cell]. L_Arginine@ext + L_Glutamine@cyto <=> L_Arginine@cyto + L_Glutamine@ext, no gene assigned.
- L_Glutamine [outside the cell] + Sodium [outside the cell] + L_Arginine [cytosol] <=> L_Glutamine [cytosol] + Sodium [cytosol] + L_Arginine [outside the cell]. L_Glutamine@ext + Sodium@ext + L_Arginine@cyto <=> L_Glutamine@cyto + Sodium@cyto + L_Arginine@ext, no gene assigned.
- L_Arginine [outside the cell] + L_Serine [cytosol] <=> L_Arginine [cytosol] + L_Serine [outside the cell]. L_Arginine@ext + L_Serine@cyto <=> L_Arginine@cyto + L_Serine@ext, no gene assigned.
- L_Serine [outside the cell] + Sodium [outside the cell] + L_Arginine [cytosol] <=> L_Serine [cytosol] + Sodium [cytosol] + L_Arginine [outside the cell]. L_Serine@ext + Sodium@ext + L_Arginine@cyto <=> L_Serine@cyto + Sodium@cyto + L_Arginine@ext, no gene assigned.
- L_Arginine [outside the cell] + L_Methionine [cytosol] <=> L_Arginine [cytosol] + L_Methionine [outside the cell]. L_Arginine@ext + L_Methionine@cyto <=> L_Arginine@cyto + L_Methionine@ext, no gene assigned.
- L_Methionine [outside the cell] + Sodium [outside the cell] + L_Arginine [cytosol] <=> L_Methionine [cytosol] + Sodium [cytosol] + L_Arginine [outside the cell]. L_Methionine@ext + Sodium@ext + L_Arginine@cyto <=> L_Methionine@cyto + Sodium@cyto + L_Arginine@ext, no gene assigned.
- L_Arginine [outside the cell] + L_Ornithine [cytosol] <=> L_Arginine [cytosol] + L_Ornithine [outside the cell]. L_Arginine@ext + L_Ornithine@cyto <=> L_Arginine@cyto + L_Ornithine@ext, no gene assigned.
- L_Ornithine [outside the cell] + L_Arginine [cytosol] <=> L_Ornithine [cytosol] + L_Arginine [outside the cell]. L_Ornithine@ext + L_Arginine@cyto <=> L_Ornithine@cyto + L_Arginine@ext, no gene assigned.
- L_Arginine [outside the cell] + L_Ornithine [cytosol] <=> L_Arginine [cytosol] + L_Ornithine [outside the cell]. L_Arginine@ext + L_Ornithine@cyto <=> L_Arginine@cyto + L_Ornithine@ext, no gene assigned.
- L_Ornithine [outside the cell] + L_Arginine [cytosol] <=> L_Ornithine [cytosol] + L_Arginine [outside the cell]. L_Ornithine@ext + L_Arginine@cyto <=> L_Ornithine@cyto + L_Arginine@ext, no gene assigned.
- L_Arginine [outside the cell] + L_Tryptophan [cytosol] <=> L_Arginine [cytosol] + L_Tryptophan [outside the cell]. L_Arginine@ext + L_Tryptophan@cyto <=> L_Arginine@cyto + L_Tryptophan@ext, no gene assigned.
- L_Arginine [cytosol] + L_Ornithine [mitochondrium] + H+_PG [mitochondrium] <=> L_Arginine [mitochondrium] + L_Ornithine [cytosol] + H+_PG [cytosol]. L_Arginine@cyto + L_Ornithine@mitoMx + H+_PG_@mitoMx <=> L_Arginine@mitoMx + L_Ornithine@cyto + H+_PG_@cyto, no gene assigned.
- L_Histidine [cytosol] + L_Arginine [mitochondrium] + H+_PG [mitochondrium] <=> L_Histidine [mitochondrium] + L_Arginine [cytosol] + H+_PG [cytosol]. L_Histidine@cyto + L_Arginine@mitoMx + H+_PG_@mitoMx <=> L_Histidine@mitoMx + L_Arginine@cyto + H+_PG_@cyto, no gene assigned.
- L_Tryptophan [outside the cell] + Sodium [outside the cell] + L_Arginine [cytosol] <=> L_Tryptophan [cytosol] + Sodium [cytosol] + L_Arginine [outside the cell]. L_Tryptophan@ext + Sodium@ext + L_Arginine@cyto <=> L_Tryptophan@cyto + Sodium@cyto + L_Arginine@ext, no gene assigned.
- L_Arginine [outside the cell] + L_Phenylalanine [cytosol] <=> L_Arginine [cytosol] + L_Phenylalanine [outside the cell]. L_Arginine@ext + L_Phenylalanine@cyto <=> L_Arginine@cyto + L_Phenylalanine@ext, no gene assigned.
- L_Phenylalanine [outside the cell] + Sodium [outside the cell] + L_Arginine [cytosol] <=> L_Phenylalanine [cytosol] + Sodium [cytosol] + L_Arginine [outside the cell]. L_Phenylalanine@ext + Sodium@ext + L_Arginine@cyto <=> L_Phenylalanine@cyto + Sodium@cyto + L_Arginine@ext, no gene assigned.
- L_Arginine [outside the cell] + L_Tyrosine [cytosol] <=> L_Arginine [cytosol] + L_Tyrosine [outside the cell]. L_Arginine@ext + L_Tyrosine@cyto <=> L_Arginine@cyto + L_Tyrosine@ext, no gene assigned.
- L_Arginine [cytosol] + L_Histidine [mitochondrium] + H+_PG [mitochondrium] <=> L_Arginine [mitochondrium] + L_Histidine [cytosol] + H+_PG [cytosol]. L_Arginine@cyto + L_Histidine@mitoMx + H+_PG_@mitoMx <=> L_Arginine@mitoMx + L_Histidine@cyto + H+_PG_@cyto, no gene assigned.
- L_Citrulline [cytosol] + L_Arginine [mitochondrium] + H+_PG [mitochondrium] <=> L_Citrulline [mitochondrium] + L_Arginine [cytosol] + H+_PG [cytosol]. L_Citrulline@cyto + L_Arginine@mitoMx + H+_PG_@mitoMx <=> L_Citrulline@mitoMx + L_Arginine@cyto + H+_PG_@cyto, no gene assigned.
- L_Arginine [cytosol] + L_Citrulline [mitochondrium] + H+_PG [mitochondrium] <=> L_Arginine [mitochondrium] + L_Citrulline [cytosol] + H+_PG [cytosol]. L_Arginine@cyto + L_Citrulline@mitoMx + H+_PG_@mitoMx <=> L_Arginine@mitoMx + L_Citrulline@cyto + H+_PG_@cyto, no gene assigned.
- H+_PG [peroxysome] + Pyruvate [peroxysome] <=> H+_PG [cytosol] + Pyruvate [cytosol]. H+_PG_@peroxy + Pyruvate@peroxy <=> H+_PG_@cyto + Pyruvate@cyto, no gene assigned.
- Pyruvate [outside the cell] + Propanoate [cytosol] <=> Pyruvate [cytosol] + Propanoate [outside the cell]. Pyruvate@ext + Propanoate@cyto <=> Pyruvate@cyto + Propanoate@ext, no gene assigned.
- Propanoate [outside the cell] + Pyruvate [cytosol] <=> Propanoate [cytosol] + Pyruvate [outside the cell]. Propanoate@ext + Pyruvate@cyto <=> Propanoate@cyto + Pyruvate@ext, no gene assigned.
- Acetoacetate [outside the cell] + Pyruvate [cytosol] <=> Acetoacetate [cytosol] + Pyruvate [outside the cell]. Acetoacetate@ext + Pyruvate@cyto <=> Acetoacetate@cyto + Pyruvate@ext, no gene assigned.
- Pyruvate [outside the cell] + Acetoacetate [cytosol] <=> Pyruvate [cytosol] + Acetoacetate [outside the cell]. Pyruvate@ext + Acetoacetate@cyto <=> Pyruvate@cyto + Acetoacetate@ext, no gene assigned.
- S Lactate [outside the cell] + Pyruvate [cytosol] <=> S Lactate [cytosol] + Pyruvate [outside the cell]. _S__Lactate@ext + Pyruvate@cyto <=> _S__Lactate@cyto + Pyruvate@ext, no gene assigned.
- Pyruvate [outside the cell] + S Lactate [cytosol] <=> Pyruvate [cytosol] + S Lactate [outside the cell]. Pyruvate@ext + _S__Lactate@cyto <=> Pyruvate@cyto + _S__Lactate@ext, no gene assigned.
- Pyruvate [outside the cell] + Butanoic_acid [cytosol] <=> Pyruvate [cytosol] + Butanoic_acid [outside the cell]. Pyruvate@ext + Butanoic_acid@cyto <=> Pyruvate@cyto + Butanoic_acid@ext, no gene assigned.
- Butanoic_acid [outside the cell] + Pyruvate [cytosol] <=> Butanoic_acid [cytosol] + Pyruvate [outside the cell]. Butanoic_acid@ext + Pyruvate@cyto <=> Butanoic_acid@cyto + Pyruvate@ext, no gene assigned.
- Pyruvate [outside the cell] + Retinoate [cytosol] <=> Pyruvate [cytosol] + Retinoate [outside the cell]. Pyruvate@ext + Retinoate@cyto <=> Pyruvate@cyto + Retinoate@ext, no gene assigned.
- Retinoate [outside the cell] + Pyruvate [cytosol] <=> Retinoate [cytosol] + Pyruvate [outside the cell]. Retinoate@ext + Pyruvate@cyto <=> Retinoate@cyto + Pyruvate@ext, no gene assigned.
- R 3 Hydroxybutanoate [outside the cell] + Pyruvate [cytosol] <=> R 3 Hydroxybutanoate [cytosol] + Pyruvate [outside the cell]. _R__3_Hydroxybutanoate@ext + Pyruvate@cyto <=> _R__3_Hydroxybutanoate@cyto + Pyruvate@ext, no gene assigned.
- Pyruvate [outside the cell] + R 3 Hydroxybutanoate [cytosol] <=> Pyruvate [cytosol] + R 3 Hydroxybutanoate [outside the cell]. Pyruvate@ext + _R__3_Hydroxybutanoate@cyto <=> Pyruvate@cyto + _R__3_Hydroxybutanoate@ext, no gene assigned.
- 2 Hydroxybutanoic acid [outside the cell] + Pyruvate [cytosol] <=> 2 Hydroxybutanoic acid [cytosol] + Pyruvate [outside the cell]. 2_Hydroxybutanoic_acid@ext + Pyruvate@cyto <=> 2_Hydroxybutanoic_acid@cyto + Pyruvate@ext, no gene assigned.
- Pyruvate [outside the cell] + 2 Hydroxybutanoic acid [cytosol] <=> Pyruvate [cytosol] + 2 Hydroxybutanoic acid [outside the cell]. Pyruvate@ext + 2_Hydroxybutanoic_acid@cyto <=> Pyruvate@cyto + 2_Hydroxybutanoic_acid@ext, no gene assigned.
- 2 Hydroxybutanoic acid [outside the cell] + 2_Oxoglutarate [cytosol] <=> 2 Hydroxybutanoic acid [cytosol] + 2_Oxoglutarate [outside the cell]. 2_Hydroxybutanoic_acid@ext + 2_Oxoglutarate@cyto <=> 2_Hydroxybutanoic_acid@cyto + 2_Oxoglutarate@ext, no gene assigned.
- Retinoate [outside the cell] + 2_Oxoglutarate [cytosol] <=> Retinoate [cytosol] + 2_Oxoglutarate [outside the cell]. Retinoate@ext + 2_Oxoglutarate@cyto <=> Retinoate@cyto + 2_Oxoglutarate@ext, no gene assigned.
- R 3 Hydroxybutanoate [outside the cell] + 2_Oxoglutarate [cytosol] <=> R 3 Hydroxybutanoate [cytosol] + 2_Oxoglutarate [outside the cell]. _R__3_Hydroxybutanoate@ext + 2_Oxoglutarate@cyto <=> _R__3_Hydroxybutanoate@cyto + 2_Oxoglutarate@ext, no gene assigned.
- 2_Oxoglutarate [outside the cell] + R 3 Hydroxybutanoate [cytosol] <=> 2_Oxoglutarate [cytosol] + R 3 Hydroxybutanoate [outside the cell]. 2_Oxoglutarate@ext + _R__3_Hydroxybutanoate@cyto <=> 2_Oxoglutarate@cyto + _R__3_Hydroxybutanoate@ext, no gene assigned.
- 2_Oxoglutarate [outside the cell] + Sodium [outside the cell] <=> 2_Oxoglutarate [cytosol] + Sodium [cytosol]. 2_Oxoglutarate@A + Sodium@A <=> 2_Oxoglutarate@B + Sodium@B, no gene assigned.
- 2_Oxoglutarate [outside the cell] + 2 Hydroxybutanoic acid [cytosol] <=> 2_Oxoglutarate [cytosol] + 2 Hydroxybutanoic acid [outside the cell]. 2_Oxoglutarate@ext + 2_Hydroxybutanoic_acid@cyto <=> 2_Oxoglutarate@cyto + 2_Hydroxybutanoic_acid@ext, no gene assigned.
- 3 Sodium [outside the cell] + 2_Oxoglutarate [outside the cell] <=> 3 Sodium [cytosol] + 2_Oxoglutarate [cytosol]. 3 Sodium@ext + 2_Oxoglutarate@ext <=> 3 Sodium@cyto + 2_Oxoglutarate@cyto, no gene assigned.
- Acetate [outside the cell] + 2 Hydroxybutanoic acid [cytosol] <=> Acetate [cytosol] + 2 Hydroxybutanoic acid [outside the cell]. Acetate@ext + 2_Hydroxybutanoic_acid@cyto <=> Acetate@cyto + 2_Hydroxybutanoic_acid@ext, no gene assigned.
- Acetate [cytosol] <=> Acetate [mitochondrium]. Acetate@A <=> Acetate@B, no gene assigned.
- Acetate [outside the cell] + Formate [cytosol] <=> Acetate [cytosol] + Formate [outside the cell]. Acetate@ext + Formate@cyto <=> Acetate@cyto + Formate@ext, no gene assigned.
- Formate [outside the cell] + Acetate [cytosol] <=> Formate [cytosol] + Acetate [outside the cell]. Formate@ext + Acetate@cyto <=> Formate@cyto + Acetate@ext, no gene assigned.
- Acetate [cytosol] + H+_PG [cytosol] <=> Acetate [outside the cell] + H+_PG [outside the cell]. Acetate@A + H+_PG_@A <=> Acetate@B + H+_PG_@B, no gene assigned.
- Acetate [outside the cell] + Propanoate [cytosol] <=> Acetate [cytosol] + Propanoate [outside the cell]. Acetate@ext + Propanoate@cyto <=> Acetate@cyto + Propanoate@ext, no gene assigned.
- Acetate [peroxysome] + H+_PG [peroxysome] <=> Acetate [cytosol] + H+_PG [cytosol]. Acetate@A + H+_PG_@A <=> Acetate@B + H+_PG_@B, no gene assigned.
- Propanoate [outside the cell] + Acetate [cytosol] <=> Propanoate [cytosol] + Acetate [outside the cell]. Propanoate@ext + Acetate@cyto <=> Propanoate@cyto + Acetate@ext, no gene assigned.
- Acetate [outside the cell] + Acetoacetate [cytosol] <=> Acetate [cytosol] + Acetoacetate [outside the cell]. Acetate@ext + Acetoacetate@cyto <=> Acetate@cyto + Acetoacetate@ext, no gene assigned.
- Acetoacetate [outside the cell] + Acetate [cytosol] <=> Acetoacetate [cytosol] + Acetate [outside the cell]. Acetoacetate@ext + Acetate@cyto <=> Acetoacetate@cyto + Acetate@ext, no gene assigned.
- Acetoacetate [cytosol] + Acetate [outside the cell] <=> Acetoacetate [outside the cell] + Acetate [cytosol]. Acetoacetate@cyto + Acetate@ext <=> Acetoacetate@ext + Acetate@cyto, no gene assigned.
- Acetate [outside the cell] + S Lactate [cytosol] <=> Acetate [cytosol] + S Lactate [outside the cell]. Acetate@ext + _S__Lactate@cyto <=> Acetate@cyto + _S__Lactate@ext, no gene assigned.
- S Lactate [outside the cell] + Acetate [cytosol] <=> S Lactate [cytosol] + Acetate [outside the cell]. _S__Lactate@ext + Acetate@cyto <=> _S__Lactate@cyto + Acetate@ext, no gene assigned.
- Acetate [outside the cell] + Butanoic_acid [cytosol] <=> Acetate [cytosol] + Butanoic_acid [outside the cell]. Acetate@ext + Butanoic_acid@cyto <=> Acetate@cyto + Butanoic_acid@ext, no gene assigned.
- Butanoic_acid [outside the cell] + Acetate [cytosol] <=> Butanoic_acid [cytosol] + Acetate [outside the cell]. Butanoic_acid@ext + Acetate@cyto <=> Butanoic_acid@cyto + Acetate@ext, no gene assigned.
- Acetate [outside the cell] + Retinoate [cytosol] <=> Acetate [cytosol] + Retinoate [outside the cell]. Acetate@ext + Retinoate@cyto <=> Acetate@cyto + Retinoate@ext, no gene assigned.
- Retinoate [outside the cell] + Acetate [cytosol] <=> Retinoate [cytosol] + Acetate [outside the cell]. Retinoate@ext + Acetate@cyto <=> Retinoate@cyto + Acetate@ext, no gene assigned.
- R 3 Hydroxybutanoate [outside the cell] + Acetate [cytosol] <=> R 3 Hydroxybutanoate [cytosol] + Acetate [outside the cell]. _R__3_Hydroxybutanoate@ext + Acetate@cyto <=> _R__3_Hydroxybutanoate@cyto + Acetate@ext, no gene assigned.
- Acetate [outside the cell] + R 3 Hydroxybutanoate [cytosol] <=> Acetate [cytosol] + R 3 Hydroxybutanoate [outside the cell]. Acetate@ext + _R__3_Hydroxybutanoate@cyto <=> Acetate@cyto + _R__3_Hydroxybutanoate@ext, no gene assigned.
- Acetate [cytosol] + Sodium [cytosol] <=> Acetate [outside the cell] + Sodium [outside the cell]. Acetate@A + Sodium@A <=> Acetate@B + Sodium@B, no gene assigned.
- 2 Hydroxybutanoic acid [outside the cell] + Acetate [cytosol] <=> 2 Hydroxybutanoic acid [cytosol] + Acetate [outside the cell]. 2_Hydroxybutanoic_acid@ext + Acetate@cyto <=> 2_Hydroxybutanoic_acid@cyto + Acetate@ext, no gene assigned.
- 2 Hydroxybutanoic acid [cytosol] + Acetate [outside the cell] <=> 2 Hydroxybutanoic acid [outside the cell] + Acetate [cytosol]. 2_Hydroxybutanoic_acid@cyto + Acetate@ext <=> 2_Hydroxybutanoic_acid@ext + Acetate@cyto, no gene assigned.
- 2 Hydroxybutanoic acid [outside the cell] + Formate [cytosol] <=> 2 Hydroxybutanoic acid [cytosol] + Formate [outside the cell]. 2_Hydroxybutanoic_acid@ext + Formate@cyto <=> 2_Hydroxybutanoic_acid@cyto + Formate@ext, no gene assigned.
- Propanoate [outside the cell] + Formate [cytosol] <=> Propanoate [cytosol] + Formate [outside the cell]. Propanoate@ext + Formate@cyto <=> Propanoate@cyto + Formate@ext, no gene assigned.
- Formate [outside the cell] + Propanoate [cytosol] <=> Formate [cytosol] + Propanoate [outside the cell]. Formate@ext + Propanoate@cyto <=> Formate@cyto + Propanoate@ext, no gene assigned.
- Formate [cytosol] <=> Formate [microsome]. Formate@A <=> Formate@B, no gene assigned.
- Formate [cytosol] <=> Formate [mitochondrium]. Formate@A <=> Formate@B, no gene assigned.
- Acetoacetate [outside the cell] + Formate [cytosol] <=> Acetoacetate [cytosol] + Formate [outside the cell]. Acetoacetate@ext + Formate@cyto <=> Acetoacetate@cyto + Formate@ext, no gene assigned.
- Formate [outside the cell] + Acetoacetate [cytosol] <=> Formate [cytosol] + Acetoacetate [outside the cell]. Formate@ext + Acetoacetate@cyto <=> Formate@cyto + Acetoacetate@ext, no gene assigned.
- S Lactate [outside the cell] + Formate [cytosol] <=> S Lactate [cytosol] + Formate [outside the cell]. _S__Lactate@ext + Formate@cyto <=> _S__Lactate@cyto + Formate@ext, no gene assigned.
- Formate [outside the cell] + S Lactate [cytosol] <=> Formate [cytosol] + S Lactate [outside the cell]. Formate@ext + _S__Lactate@cyto <=> Formate@cyto + _S__Lactate@ext, no gene assigned.
- Formate [outside the cell] + Butanoic_acid [cytosol] <=> Formate [cytosol] + Butanoic_acid [outside the cell]. Formate@ext + Butanoic_acid@cyto <=> Formate@cyto + Butanoic_acid@ext, no gene assigned.
- Butanoic_acid [outside the cell] + Formate [cytosol] <=> Butanoic_acid [cytosol] + Formate [outside the cell]. Butanoic_acid@ext + Formate@cyto <=> Butanoic_acid@cyto + Formate@ext, no gene assigned.
- Formate [outside the cell] + Retinoate [cytosol] <=> Formate [cytosol] + Retinoate [outside the cell]. Formate@ext + Retinoate@cyto <=> Formate@cyto + Retinoate@ext, no gene assigned.
- Retinoate [outside the cell] + Formate [cytosol] <=> Retinoate [cytosol] + Formate [outside the cell]. Retinoate@ext + Formate@cyto <=> Retinoate@cyto + Formate@ext, no gene assigned.
- R 3 Hydroxybutanoate [outside the cell] + Formate [cytosol] <=> R 3 Hydroxybutanoate [cytosol] + Formate [outside the cell]. _R__3_Hydroxybutanoate@ext + Formate@cyto <=> _R__3_Hydroxybutanoate@cyto + Formate@ext, no gene assigned.
- Formate [outside the cell] + R 3 Hydroxybutanoate [cytosol] <=> Formate [cytosol] + R 3 Hydroxybutanoate [outside the cell]. Formate@ext + _R__3_Hydroxybutanoate@cyto <=> Formate@cyto + _R__3_Hydroxybutanoate@ext, no gene assigned.
- Formate [outside the cell] + 2 Hydroxybutanoic acid [cytosol] <=> Formate [cytosol] + 2 Hydroxybutanoic acid [outside the cell]. Formate@ext + 2_Hydroxybutanoic_acid@cyto <=> Formate@cyto + 2_Hydroxybutanoic_acid@ext, no gene assigned.
- 2 Hydroxybutanoic acid [outside the cell] + Propanoate [cytosol] <=> 2 Hydroxybutanoic acid [cytosol] + Propanoate [outside the cell]. 2_Hydroxybutanoic_acid@ext + Propanoate@cyto <=> 2_Hydroxybutanoic_acid@cyto + Propanoate@ext, no gene assigned.
- Acetoacetate [outside the cell] + Propanoate [cytosol] <=> Acetoacetate [cytosol] + Propanoate [outside the cell]. Acetoacetate@ext + Propanoate@cyto <=> Acetoacetate@cyto + Propanoate@ext, no gene assigned.
- Propanoate [outside the cell] + Acetoacetate [cytosol] <=> Propanoate [cytosol] + Acetoacetate [outside the cell]. Propanoate@ext + Acetoacetate@cyto <=> Propanoate@cyto + Acetoacetate@ext, no gene assigned.
- S Lactate [outside the cell] + Propanoate [cytosol] <=> S Lactate [cytosol] + Propanoate [outside the cell]. _S__Lactate@ext + Propanoate@cyto <=> _S__Lactate@cyto + Propanoate@ext, no gene assigned.
- Propanoate [outside the cell] + S Lactate [cytosol] <=> Propanoate [cytosol] + S Lactate [outside the cell]. Propanoate@ext + _S__Lactate@cyto <=> Propanoate@cyto + _S__Lactate@ext, no gene assigned.
- Propanoate [outside the cell] + Butanoic_acid [cytosol] <=> Propanoate [cytosol] + Butanoic_acid [outside the cell]. Propanoate@ext + Butanoic_acid@cyto <=> Propanoate@cyto + Butanoic_acid@ext, no gene assigned.
- Butanoic_acid [outside the cell] + Propanoate [cytosol] <=> Butanoic_acid [cytosol] + Propanoate [outside the cell]. Butanoic_acid@ext + Propanoate@cyto <=> Butanoic_acid@cyto + Propanoate@ext, no gene assigned.
- Propanoate [outside the cell] + Retinoate [cytosol] <=> Propanoate [cytosol] + Retinoate [outside the cell]. Propanoate@ext + Retinoate@cyto <=> Propanoate@cyto + Retinoate@ext, no gene assigned.
- Retinoate [outside the cell] + Propanoate [cytosol] <=> Retinoate [cytosol] + Propanoate [outside the cell]. Retinoate@ext + Propanoate@cyto <=> Retinoate@cyto + Propanoate@ext, no gene assigned.
- R 3 Hydroxybutanoate [outside the cell] + Propanoate [cytosol] <=> R 3 Hydroxybutanoate [cytosol] + Propanoate [outside the cell]. _R__3_Hydroxybutanoate@ext + Propanoate@cyto <=> _R__3_Hydroxybutanoate@cyto + Propanoate@ext, no gene assigned.
- Propanoate [outside the cell] + R 3 Hydroxybutanoate [cytosol] <=> Propanoate [cytosol] + R 3 Hydroxybutanoate [outside the cell]. Propanoate@ext + _R__3_Hydroxybutanoate@cyto <=> Propanoate@cyto + _R__3_Hydroxybutanoate@ext, no gene assigned.
- Propanoate [outside the cell] + 2 Hydroxybutanoic acid [cytosol] <=> Propanoate [cytosol] + 2 Hydroxybutanoic acid [outside the cell]. Propanoate@ext + 2_Hydroxybutanoic_acid@cyto <=> Propanoate@cyto + 2_Hydroxybutanoic_acid@ext, no gene assigned.
- 2 Hydroxybutanoic acid [outside the cell] + Acetoacetate [cytosol] <=> 2 Hydroxybutanoic acid [cytosol] + Acetoacetate [outside the cell]. 2_Hydroxybutanoic_acid@ext + Acetoacetate@cyto <=> 2_Hydroxybutanoic_acid@cyto + Acetoacetate@ext, no gene assigned.
- H+_PG [cytosol] + Acetoacetate [cytosol] <=> H+_PG [outside the cell] + Acetoacetate [outside the cell]. H+_PG_@A + Acetoacetate@A <=> H+_PG_@B + Acetoacetate@B, no gene assigned.
- L_Aspartate [outside the cell] + 3 Sodium [outside the cell] + H+_PG [outside the cell] + Potassium [cytosol] <=> L_Aspartate [cytosol] + 3 Sodium [cytosol] + H+_PG [cytosol] + Potassium [outside the cell]. L_Aspartate@ext + 3 Sodium@ext + H+_PG_@ext + Potassium@cyto <=> L_Aspartate@cyto + 3 Sodium@cyto + H+_PG_@cyto + Potassium@ext, no gene assigned.
- L_Aspartate [lysosome] <=> L_Aspartate [cytosol]. L_Aspartate@A <=> L_Aspartate@B, no gene assigned.
- Sodium [cytosol] + L_Aspartate [cytosol] <=> Sodium [outside the cell] + L_Aspartate [outside the cell]. Sodium@A + L_Aspartate@A <=> Sodium@B + L_Aspartate@B, no gene assigned.
- L_Glutamine [cytosol] + H+_PG [cytosol] => L_Glutamine [mitochondrium] + H+_PG [mitochondrium]. L_Glutamine@A + H+_PG_@A __> L_Glutamine@B + H+_PG_@B, no gene assigned.
- L_Glutamine [cytosol] <=> L_Glutamine [mitochondrium]. L_Glutamine@cyto <=> L_Glutamine@mitoMx, no gene assigned.
- L_Glutamine [mitochondrium] + H+_PG [cytosol] <=> L_Glutamine [cytosol] + H+_PG [mitochondrium]. L_Glutamine@A + H+_PG_@B <=> L_Glutamine@B + H+_PG_@A, no gene assigned.
- L_Glutamine [outside the cell] <=> L_Glutamine [cytosol]. L_Glutamine@ext <=> L_Glutamine@cyto, no gene assigned.
- L_Glutamine [cytosol] <=> L_Glutamine [lysosome]. L_Glutamine@B <=> L_Glutamine@A, no gene assigned.
- L_Glutamine [cytosol] <=> L_Glutamine [microsome]. L_Glutamine@cyto <=> L_Glutamine@endo, no gene assigned.
- L_Glutamine [outside the cell] + L_Glutamine [cytosol] + Sodium [outside the cell] <=> L_Glutamine [cytosol] + L_Glutamine [outside the cell] + Sodium [cytosol]. L_Glutamine@ext + L_Glutamine@cyto + Sodium@ext <=> L_Glutamine@cyto + L_Glutamine@ext + Sodium@cyto, no gene assigned.
- L_Glutamine [outside the cell] + Sodium [outside the cell] <=> L_Glutamine [cytosol] + Sodium [cytosol]. L_Glutamine@ext + Sodium@ext <=> L_Glutamine@cyto + Sodium@cyto, no gene assigned.
- L_Glutamine [cytosol] + Sodium [cytosol] <=> L_Glutamine [outside the cell] + Sodium [outside the cell]. L_Glutamine@B + Sodium@B <=> L_Glutamine@A + Sodium@A, no gene assigned.
- L_Serine [outside the cell] + L_Glutamine [cytosol] <=> L_Serine [cytosol] + L_Glutamine [outside the cell]. L_Serine@ext + L_Glutamine@cyto <=> L_Serine@cyto + L_Glutamine@ext, no gene assigned.
- L_Glutamine [outside the cell] + L_Serine [cytosol] <=> L_Glutamine [cytosol] + L_Serine [outside the cell]. L_Glutamine@ext + L_Serine@cyto <=> L_Glutamine@cyto + L_Serine@ext, no gene assigned.
- L_Serine [outside the cell] + L_Glutamine [cytosol] <=> L_Serine [cytosol] + L_Glutamine [outside the cell]. L_Serine@ext + L_Glutamine@cyto <=> L_Serine@cyto + L_Glutamine@ext, no gene assigned.
- L_Glutamine [outside the cell] + L_Serine [cytosol] + Sodium [outside the cell] <=> L_Glutamine [cytosol] + L_Serine [outside the cell] + Sodium [cytosol]. L_Glutamine@ext + L_Serine@cyto + Sodium@ext <=> L_Glutamine@cyto + L_Serine@ext + Sodium@cyto, no gene assigned.
- L_Serine [outside the cell] + L_Glutamine [cytosol] + Sodium [outside the cell] <=> L_Serine [cytosol] + L_Glutamine [outside the cell] + Sodium [cytosol]. L_Serine@ext + L_Glutamine@cyto + Sodium@ext <=> L_Serine@cyto + L_Glutamine@ext + Sodium@cyto, no gene assigned.
- L_Methionine [outside the cell] + L_Glutamine [cytosol] <=> L_Methionine [cytosol] + L_Glutamine [outside the cell]. L_Methionine@ext + L_Glutamine@cyto <=> L_Methionine@cyto + L_Glutamine@ext, no gene assigned.
- L_Glutamine [outside the cell] + L_Methionine [cytosol] <=> L_Glutamine [cytosol] + L_Methionine [outside the cell]. L_Glutamine@ext + L_Methionine@cyto <=> L_Glutamine@cyto + L_Methionine@ext, no gene assigned.
- L_Methionine [outside the cell] + L_Glutamine [cytosol] <=> L_Methionine [cytosol] + L_Glutamine [outside the cell]. L_Methionine@ext + L_Glutamine@cyto <=> L_Methionine@cyto + L_Glutamine@ext, no gene assigned.
- L_Glutamine [outside the cell] + L_Methionine [cytosol] <=> L_Glutamine [cytosol] + L_Methionine [outside the cell]. L_Glutamine@ext + L_Methionine@cyto <=> L_Glutamine@cyto + L_Methionine@ext, no gene assigned.
- L_Glutamine [outside the cell] + L_Methionine [cytosol] + Sodium [outside the cell] <=> L_Glutamine [cytosol] + L_Methionine [outside the cell] + Sodium [cytosol]. L_Glutamine@ext + L_Methionine@cyto + Sodium@ext <=> L_Glutamine@cyto + L_Methionine@ext + Sodium@cyto, no gene assigned.